# Protein export - Marinobacter sp. MMG032
KEGG pathway mamm03060
Organism: Marinobacter sp. MMG032 (Prokaryotes > Bacteria > other Gammaproteobacteria > Marinobacter)
Genes are placed on KEGG's reference pathway by orthology. The organism may not use every step.
Only part of this genome's gene assignments is listed here.
Class: Genetic Information Processing > Folding, sorting and degradation

The protein export is the active transport of proteins from the cytoplasm to the exterior of the cell, or to the periplasmic compartment in Gram-negative bacteria. The sec dependent pathway is the general protein export system that transports newly synthesized proteins into or across the cell membrane. The translocation channel is formed from a conserved trimeric membrane protein complex, called the Sec61/SecY complex. The twin-arginine translocation (Tat) pathway is another protein transport system that transports folded proteins in bacteria, archaea, and chloroplasts. Many Tat systems comprise three functionally different membrane proteins, TatA, TatB, and TatC, but TatA and TatE seem to have overlapping functions, with TatA having by far the more important role.

## Genes
secA (ABNF92_06410): preprotein translocase subunit SecA [K03070; EC 7.4.2.8]
secB (ABNF92_14025): preprotein translocase subunit SecB [K03071]
secE (ABNF92_07440): preprotein translocase subunit SecE [K03073]
secF (ABNF92_01980): preprotein translocase subunit SecF [K03074]
secG (ABNF92_13685): preprotein translocase subunit SecG [K03075]
secY (ABNF92_07275): preprotein translocase subunit SecY [K03076]
lepB (ABNF92_05665): signal peptidase I [K03100; EC 3.4.21.89]
lspA (ABNF92_06725): signal peptidase II [K03101; EC 3.4.23.36]
lspA (ABNF92_15580): signal peptidase II [K03101; EC 3.4.23.36]
ffh (ABNF92_05790): signal recognition particle subunit SRP54 [K03106; EC 3.6.5.4]
ftsY (ABNF92_11700): fused signal recognition particle receptor [K03110]
tatA (ABNF92_13185): sec-independent protein translocase protein TatA [K03116]
tatB (ABNF92_13180): sec-independent protein translocase protein TatB [K03117]
tatC (ABNF92_13175): sec-independent protein translocase protein TatC [K03118]
yajC (ABNF92_01990): preprotein translocase subunit YajC [K03210]
yidC (ABNF92_10895): YidC/Oxa1 family membrane protein insertase [K03217]
